One subsystem of Lactobacillus casei BL23 (Tjmoutinho/Lactobacillus), a genome-scale metabolic model of Lacticaseibacillus casei BL23: 14 reactions and 3 genes.
The model file names no subsystems; reactions are grouped by the subsystem or pathway that their identifiers have in BiGG, VMH, KEGG or MetaCyc, so a group may be only a fragment of its pathway.

- ATP + L-Glutamate + tRNA-Glu → PPi + AMP + H+ + L-Glutamyl-tRNA-Glu in the cytosol. L-Glutamate:tRNA(Glu) ligase (AMP-forming) (EC 6.1.1.17, 6.1.1.24), encoded by 543734_._4_._peg_._2380.
- O2 + 2 H+ + CoproporphyrinogenIII ⇌ 2 H2O + 2 CO2 + ProtoporphyrinogenIX in the cytosol. Coproporphyrinogen:oxygen oxidoreductase(decarboxylating) (EC 1.3.3.3), encoded by 543734_._4_._peg_._1688.
- Protoporphyrin + Fe2+ ⇌ Heme + 2 H+ in the cytosol. protoheme ferro-lyase (protoporphyrin-forming) (EC 4.99.1.1), encoded by 543734_._4_._peg_._2056.
- 4 CO2 + CoproporphyrinogenIII → 4 H+ + UroporphyrinogenIII in the cytosol. Uroporphyrinogen-III carboxy-lyase (EC 4.1.1.37), no gene assigned.
- 2 S-Adenosyl-L-methionine + UroporphyrinogenIII → 2 S-Adenosyl-homocysteine + H+ + Precorrin 2 in the cytosol. S-Adenosyl-L-methionine:uroporphyrin-III C-methyltransferase (EC 2.1.1.107), no gene assigned.
- NAD + Precorrin 2 → NADH + 2 H+ + Sirohydrochlorin in the cytosol. S-Adenosyl-L-methionine:uroporphyrin-III C-methyltransferase (EC 1.3.1.76), no gene assigned.
- Sirohydrochlorin + Fe2+ → 2 H+ + Siroheme in the cytosol. S-Adenosyl-L-methionine:uroporphyrin-III C-methyltransferase (EC 4.99.1.4), no gene assigned.
- Nicotinate ribonucleotide + Dimethylbenzimidazole → H+ + Niacin + alpha-Ribazole 5'-phosphate in the cytosol. Nicotinate-nucleotide:dimethylbenzimidazole phospho-D-ribosyltransferase (EC 2.4.2.21), no gene assigned.
- H2O + alpha-Ribazole 5'-phosphate → Phosphate + alpha-Ribazole in the cytosol. alpha-ribazole 5-phosphate phosphatase (EC 3.1.3.73), no gene assigned.
- alpha-Ribazole + Adenosylcobinamide-GDP → H+ + GMP + Calomide in the cytosol. Adenosylcobalamin 5'-phosphate synthase (EC 2.7.8.26), no gene assigned.
- ATP + H+ + Cobinamide → Triphosphate + Adenosyl cobinamide in the cytosol. ATP:cobinamide Cobeta-adenosyltransferase (EC 2.5.1.17), no gene assigned.
- ATP + Adenosyl cobinamide → ADP + H+ + Adenosyl cobinamide phosphate in the cytosol. Adenosyl cobinamide kinase (EC 2.7.1.156), no gene assigned.
- GTP + Adenosyl cobinamide phosphate → PPi + H+ + Adenosylcobinamide-GDP in the cytosol. Adenosyl cobinamide phosphate guanyltransferase (EC 2.7.7.62), no gene assigned.
- 6 H2O + 2 Protoporphyrin → 3 O2 + 2 ProtoporphyrinogenIX in the cytosol. Protoporphyrinogen-IX:oxygen oxidoreductase (EC 1.3.3.4), no gene assigned.

Genes: 543734_._4_._peg_._2380, 543734_._4_._peg_._1688, 543734_._4_._peg_._2056

Subsystem: Porphyrin and chlorophyll metabolism